SRR9222068.asm1 (Gibbons-Lab/2021_microbiome_course_data): Cysteine Metabolism
Organism: an organism or community that the file does not name
15 reactions and 15 genes.
The model file names no subsystems; reactions are grouped by the subsystem or pathway that their identifiers have in BiGG, VMH, KEGG or MetaCyc, so a group may be only a fragment of its pathway.

reaction | equation | compartment | EC | gene rule | PMID
3SALATAi: 3-sulfino-alanine transaminase (irreversible) | 3-Sulfino-L-alanine + 2-Oxoglutarate + H+ ⇌ 3-Sulfinopyruvate + L-Glutamate | cytosol | 2.6.1.1 | k79_151_20 | -
AMPTASECG: Alanyl aminopeptidase (cys-gly) | Cys Gly + H2O → L-Cysteine + Glycine | cytosol | 3.4.11.1, 3.4.11.2, 3.4.11.23, 3.4.13.-, 3.4.13.18 | k79_102_30 or k79_129_90 or k79_24_15 or k79_99_37 or (k79_102_30 and k79_17_57 and k79_180_32) | -
CYSDS: Cysteine Desulfhydrase | L-Cysteine + H2O → Hydrogen sulfide + Ammonium + Pyruvate | cytosol | 4.4.1.1, 4.4.1.28, 4.4.1.8 | k79_181_32 | -
CYSS: Cysteine synthase | O-Acetyl-L-serine + Hydrogen sulfide → Acetate + L-Cysteine + H+ | cytosol | 2.5.1.47, 2.5.1.65 | k79_186_43 | -
CYSDSF: Cysteine desulfurase | L-Cysteine ⇌ L-Alanine + Sulfur | cytosol | - | k79_129_90 | -
CYSTA: Cysteine transaminase | 2-Oxoglutarate + L-Cysteine → L-Glutamate + Mercaptopyruvate | cytosol | 2.6.1.1, 2.6.1.3 | k79_151_20 or k79_181_32 | -
CYSS_2: Cysteine synthase | O-Acetyl-L-serine + Hydrogen sulfide → Acetate + L-Cysteine + H+ | cytosol | 2.5.1.47, 2.5.1.65 | k79_186_43 | -
ASPA2 | 3-Sulfino-L-alanine + 2-Oxoglutarate + H+ → 3-Sulfinopyruvate + L-Glutamate | cytosol | - | k79_181_32 | -
PAPSR: Phosphoadenylyl-sulfate reductase (thioredoxin) | 3'-Phosphoadenylyl sulfate + Reduced thioredoxin → 2 H+ + Adenosine 3',5'-bisphosphate + Sulfite + Oxidized thioredoxin | cytosol | 1.8.4.8 | k79_152_71 or k79_162_9 | -
BPNT: 3',5'-bisphosphate nucleotidase | H2O + Adenosine 3',5'-bisphosphate → AMP + Phosphate | cytosol | 3.1.3.7, 3.1.3.97 | k79_187_48 | -
SULR: Sulfite reductase (NADPH2) | 5 H+ + 3 Nicotinamide adenine dinucleotide phosphate - reduced + Sulfite → 3 H2O + Hydrogen sulfide + 3 Nicotinamide adenine dinucleotide phosphate | cytosol | 1.8.1.2 | k79_106_68 and k79_136_62 | -
SERAT: Serine O-acetyltransferase | Acetyl-CoA + L-Serine ⇌ O-Acetyl-L-serine + Coenzyme A | cytosol | 2.3.1.30 | k79_2_3 | -
AHSERL4: Cysteine synthase  Thiosulfate | O-Acetyl-L-serine + Reduced thioredoxin + Thiosulfate → Acetate + L-Cysteine + H+ + Sulfite + Oxidized thioredoxin | cytosol | 2.5.1.47, 2.5.1.49, 4.2.99.8 | k79_186_43 | -
SLCYSS: O-acetyl-L-serine sulfhydrylase | O-Acetyl-L-serine + Thiosulfate → Acetate + S-Sulfo-L-cysteine | cytosol | 2.5.1.47 | k79_186_43 | -
SCYSSL: S-sulfo-L-cysteine sulfite lyase | 2 Reduced glutathione + S-Sulfo-L-cysteine → L-Cysteine + Oxidized glutathione + H+ + Sulfite | cytosol | - | - | -